867 (emmaatlls/git_repository_emma): Fatty Acid Degradation
Organism: an organism or community that the file does not name
6 reactions and 5 genes.
The model file names no subsystems; reactions are grouped by the subsystem or pathway that their identifiers have in BiGG, VMH, KEGG or MetaCyc, so a group may be only a fragment of its pathway.

reaction | equation | compartment | EC | gene rule | PMID
Acyl-CoA dehydrogenase (butanoyl-CoA) | Crotonoyl-CoA + H+ + NADH -> Butanoyl-CoA + NAD+ | cytosol | 1.3.1.44, 1.3.1.9, 1.3.99.2 | NKCLLO_01637 or NKCLLO_02398 or NKCLLO_03900 | -
Acyl-CoA dehydrogenase (hexanoyl-CoA) | H+ + Trans-Hex-2-enoyl-CoA + NADH <-> Hexanoyl-CoA (n-C6:0CoA) + NAD+ | cytosol | 1.3.1.44 | NKCLLO_02398 | -
Acyl-CoA dehydrogenase (octanoyl-CoA) | NAD+ + Octanoyl-CoA (n-C8:0CoA) <-> H+ + NADH + Trans-Oct-2-enoyl-CoA | cytosol | 1.3.99.3 | NKCLLO_02398 | -
Fatty acid  CoA ligase  tetradecanoate | ATP + CoA + Tetradecanoate (n-C14:0) -> AMP + Diphosphate + Tetradecanoyl-CoA (n-C14:0CoA) | cytosol | - | NKCLLO_01025 | -
Acyl-CoA dehydrogenase (tetradecanoyl-CoA) | NAD+ + Tetradecanoyl-CoA (n-C14:0CoA) <-> H+ + NADH + Trans-Tetradec-2-enoyl-CoA | cytosol | 1.3.99.3 | NKCLLO_02398 | -
HBCH | (S)-3-Hydroxybutanoyl-CoA + 4 H+ -> Crotonyl-CoA + H2O | cytosol | - | NKCLLO_02904 | -

Genes: NKCLLO_01637, NKCLLO_02398, NKCLLO_03900, NKCLLO_01025, NKCLLO_02904